Cofactor and Prosthetic Group Biosynthesis in Acidobacterium capsulatum ATCC 51196
Subsystem of EMBL GEMs Acidobacterium capsulatum ATCC 51196, a genome-scale metabolic model of Acidobacterium capsulatum ATCC 51196. It holds 115 reactions and 91 genes.
The model file names no subsystems; reactions are grouped by the subsystem or pathway that their identifiers have in BiGG, VMH, KEGG or MetaCyc, so a group may be only a fragment of its pathway.

reaction | equation | compartment | EC | gene rule | PMID
ADCL: 4-aminobenzoate synthase | 4-amino-4-deoxychorismate => 4-Aminobenzoate + H+ + Pyruvate | cytosol | 4.1.3.38 | WP_015897288.1 | -
DHPS2: Dihydropteroate synthase | 4-Aminobenzoate + 6-hydroxymethyl-dihydropterin pyrophosphate => Dihydropteroate + Diphosphate | cytosol | 2.5.1.15 | WP_015897343.1 | -
DHFS: Dihydrofolate synthase | ATP + Dihydropteroate + L-Glutamate => ADP + 7,8-Dihydrofolate + H+ + Phosphate | cytosol | 6.3.2.17 | WP_015897268.1 or WP_015897343.1 | -
DHFR: Dihydrofolate reductase | 7,8-Dihydrofolate + H+ + Nicotinamide adenine dinucleotide phosphate - reduced <=> Nicotinamide adenine dinucleotide phosphate + 5,6,7,8-Tetrahydrofolate | cytosol | 1.5.1.3 | - | -
DXPS: 1-deoxy-D-xylulose 5-phosphate synthase | Glyceraldehyde 3-phosphate + H+ + Pyruvate => CO2 + 1-deoxy-D-xylulose 5-phosphate | cytosol | 2.2.1.7 | WP_015897877.1 | -
DXPRIi: 1-deoxy-D-xylulose reductoisomerase | 1-deoxy-D-xylulose 5-phosphate + H+ + Nicotinamide adenine dinucleotide phosphate - reduced => 2-C-methyl-D-erythritol 4-phosphate + Nicotinamide adenine dinucleotide phosphate | cytosol | 1.1.1.267 | WP_015896738.1 | -
MEPCT: 2-C-methyl-D-erythritol 4-phosphate cytidylyltransferase | 2-C-methyl-D-erythritol 4-phosphate + CTP + H+ => 4-(cytidine 5'-diphospho)-2-C-methyl-D-erythritol + Diphosphate | cytosol | 2.7.7.60 | WP_015896743.1 | -
CDPMEK: 4-(cytidine 5'-diphospho)-2-C-methyl-D-erythritol kinase | 4-(cytidine 5'-diphospho)-2-C-methyl-D-erythritol + ATP => 2-phospho-4-(cytidine 5'-diphospho)-2-C-methyl-D-erythritol + ADP + H+ | cytosol | 2.7.1.148 | WP_015897172.1 | -
MECDPS: 2-C-methyl-D-erythritol 2,4-cyclodiphosphate synthase | 2-phospho-4-(cytidine 5'-diphospho)-2-C-methyl-D-erythritol => 2-C-methyl-D-erythritol 2,4-cyclodiphosphate + CMP | cytosol | 4.6.1.12 | WP_015896742.1 | -
MECDPDH2: 2C-methyl-D-erythritol 2,4 cyclodiphosphate dehydratase | 2-C-methyl-D-erythritol 2,4-cyclodiphosphate + Nicotinamide adenine dinucleotide - reduced => 1-hydroxy-2-methyl-2-(E)-butenyl 4-diphosphate + H2O + Nicotinamide adenine dinucleotide | cytosol | - | WP_041839618.1 | -
DMPPS: 1-hydroxy-2-methyl-2-(E)-butenyl 4-diphosphate reductase (dmpp) | H+ + 1-hydroxy-2-methyl-2-(E)-butenyl 4-diphosphate + Nicotinamide adenine dinucleotide - reduced => Dimethylallyl diphosphate + H2O + Nicotinamide adenine dinucleotide | cytosol | 1.17.1.2 | WP_015897407.1 or WP_015898361.1 | -
DMATT: Dimethylallyltranstransferase | Dimethylallyl diphosphate + Isopentenyl diphosphate => Geranyl diphosphate + Diphosphate | cytosol | 2.5.1.1 | WP_015896048.1 or WP_015896781.1 or WP_015897896.1 | -
GRTT: Geranyltranstransferase | Geranyl diphosphate + Isopentenyl diphosphate => Farnesyl diphosphate + Diphosphate | cytosol | 2.5.1.10 | WP_015895981.1 or WP_015896048.1 or WP_015896781.1 or WP_015897896.1 | -
HEMEOS: Heme O synthase | Farnesyl diphosphate + H2O + Protoheme => Heme O + Diphosphate | cytosol | 2.5.1.- | WP_015896116.1 | -
OCTDPS: Octaprenyl pyrophosphate synthase | Farnesyl diphosphate + 5 Isopentenyl diphosphate => All-trans-Octaprenyl diphosphate + 5 Diphosphate | cytosol | 2.5.1.90 | WP_015897896.1 | -
DHNAOT: 1,4-dihydroxy-2-naphthoate octaprenyltransferase | 1,4-Dihydroxy-2-naphthoate + All-trans-Octaprenyl diphosphate => 2-Demethylmenaquinone 8 + CO2 + H+ + Diphosphate | cytosol | - | - | -
DHNAOT4: 1,4-dihydroxy-2-naphthoate octaprenyltransferase | 1,4-Dihydroxy-2-naphthoate + H+ + All-trans-Octaprenyl diphosphate => 2-Demethylmenaquinol 8 + CO2 + Diphosphate | cytosol | 2.5.1.74 | - | -
AMMQLT8: S-adenosylmethione:2-demthylmenaquinole methyltransferase (menaquinone 8) | 2-Demethylmenaquinol 8 + S-Adenosyl-L-methionine => S-Adenosyl-L-homocysteine + H+ + Menaquinol 8 | cytosol | 2.1.1.163 | WP_015898180.1 | -
UDCPDPS: Undecaprenyl diphosphate synthase | Farnesyl diphosphate + 8 Isopentenyl diphosphate => 8 Diphosphate + Undecaprenyl diphosphate | cytosol | 2.5.1, 2.5.1.31, 2.5.1. | WP_015896753.1 | -
IPDPS: 1-hydroxy-2-methyl-2-(E)-butenyl 4-diphosphate reductase (ipdp) | H+ + 1-hydroxy-2-methyl-2-(E)-butenyl 4-diphosphate + Nicotinamide adenine dinucleotide - reduced => H2O + Isopentenyl diphosphate + Nicotinamide adenine dinucleotide | cytosol | 1.17.1.2 | WP_015897407.1 or WP_015898361.1 | -
PDX5PS: Pyridoxine 5'-phosphate synthase | 1-deoxy-D-xylulose 5-phosphate + Nicotinamide adenine dinucleotide + O-Phospho-4-hydroxy-L-threonine => CO2 + H+ + 2 H2O + Nicotinamide adenine dinucleotide - reduced + Pyridoxine 5'-phosphate + Phosphate | cytosol | - | - | -
PDX5POi: Pyridoxine 5'-phosphate oxidase | O2 + Pyridoxine 5'-phosphate => Hydrogen peroxide + Pyridoxal 5'-phosphate | cytosol | 1.4.3.5 | WP_015898204.1 | -
ALATA_D2: D-alanine transaminase | D-Alanine + Pyridoxal 5'-phosphate => Pyridoxamine 5'-phosphate + Pyruvate | cytosol | - | WP_015897903.1 | -
PYAM5PO: Pyridoxamine 5'-phosphate oxidase | H2O + O2 + Pyridoxamine 5'-phosphate => Hydrogen peroxide + Ammonium + Pyridoxal 5'-phosphate | cytosol | 1.4.3.5 | WP_015898204.1 | -
ALATA_L2: Alanine transaminase | L-Alanine + Pyridoxal 5'-phosphate => Pyridoxamine 5'-phosphate + Pyruvate | cytosol | - | WP_015897903.1 | -
THZPSN: Thiazole phosphate synthesis | ATP + L-Cysteine + 1-deoxy-D-xylulose 5-phosphate + L-Tyrosine => 4-Methyl-5-(2-phosphoethyl)-thiazole + L-Alanine + AMP + CO2 + H+ + H2O + Diphosphate + 4-Hydroxy-benzyl alcohol | cytosol | - | WP_015896908.1 | -
TMPPP: Thiamine-phosphate diphosphorylase | 2-Methyl-4-amino-5-hydroxymethylpyrimidine diphosphate + 4-Methyl-5-(2-phosphoethyl)-thiazole + H+ => Diphosphate + Thiamin monophosphate | cytosol | 2.5.1.3 | WP_012680526.1 or WP_015896068.1 | -
TMPK: Thiamine-phosphate kinase | ATP + Thiamin monophosphate => ADP + Thiamine diphosphate | cytosol | 2.7.4.16 | WP_015897965.1 | -
THMDP: Acidphosphatase | 2 H2O + Thiamine diphosphate => H+ + 2 Phosphate + Thiamin | cytosol | 3.1.3.2 | - | -
THZPSN3: Thiazole phosphate synthesis | ATP + Dehydroglycine + 1-deoxy-D-xylulose 5-phosphate + H+ + IscS with bound sulfur + Nicotinamide adenine dinucleotide phosphate - reduced => 4-Methyl-5-(2-phosphoethyl)-thiazole + AMP + CO2 + 2 H2O + IscS sulfur acceptor protein + Nicotinamide adenine dinucleotide phosphate + Diphosphate | cytosol | - | (WP_012680735.1 and WP_015895786.1 and WP_015896736.1 and WP_015897468.1) or (WP_012680735.1 and WP_015896736.1 and WP_015897468.1 and WP_015897946.1) | -
ICYSDS: ISC Cysteine desulfuration | L-Cysteine + IscS sulfur acceptor protein => L-Alanine + IscS with bound sulfur | cytosol | - | WP_015896736.1 or WP_015897617.1 | -
I2FE2SR: ISC [2Fe-2S] regeneration | [2Fe-1S] desulfurated iron-sulfur cluster + IscS with bound sulfur + IscU scaffold protein => 4 H+ + IscS sulfur acceptor protein + IscU with bound [2Fe-2S] cluster | cytosol | - | WP_015897617.1 and WP_015897618.1 | -
I2FE2SS2: ISC [2Fe-2S] Synthesis II | Flavin adenine dinucleotide reduced + 2 Fe2+ + 2 IscS with bound sulfur + IscU with bound [2Fe-2S] cluster => Flavin adenine dinucleotide oxidized + 6 H+ + 2 IscS sulfur acceptor protein + IscU with two bound [2Fe-2S] clusters | cytosol | - | - | -
I4FE4SR: ISC [4Fe-4S] Reduction | Flavin adenine dinucleotide reduced + 2 H+ + IscU with two bound [2Fe-2S] clusters => Flavin adenine dinucleotide oxidized + IscU with bound [4Fe-4S] cluster | cytosol | - | WP_015897618.1 | -
I4FE4ST: ISC [4Fe-4S] Transfer | 4 H+ + IscU with bound [4Fe-4S] cluster => [4Fe-4S] iron-sulfur cluster + IscU scaffold protein | cytosol | - | WP_015897618.1 and WP_015897619.1 | -
LIPOS: Lipoate synthase | [4Fe-4S] iron-sulfur cluster + 2 S-Adenosyl-L-methionine + H+ + Nicotinamide adenine dinucleotide + Octanoate (protein bound) => [2Fe-2S] iron-sulfur cluster + 2 5'-Deoxyadenosine + 2 Fe2+ + Lipoate (protein bound) + 2 L-Methionine + Nicotinamide adenine dinucleotide - reduced | cytosol | - | WP_041839368.1 | -
BTS5: Biotin synthase | [2Fe-2S] iron-sulfur cluster + S-Adenosyl-L-methionine + Dethiobiotin => [2Fe-1S] desulfurated iron-sulfur cluster + Biotin + 5'-Deoxyadenosine + H+ + L-Methionine | cytosol | - | - | -
BTS3r: Biotin synthase | Dethiobiotin + 2 Sulfur <=> Biotin + Hydrogen sulfide | cytosol | 2.8.1.6 | - | -
5DOAN: 5'-deoxyadenosine nuclosidase | 5'-Deoxyadenosine + H2O => 5'-deoxyribose + Adenine | cytosol | - | - | -
FCLT: Ferrochelatase | Fe2+ + Protoporphyrin => 2 H+ + Protoheme | cytosol | 4.99.1.1 | WP_015897517.1 | -
SHCHF: Sirohydrochlorin ferrochelatase | Fe2+ + Sirohydrochlorin => 3 H+ + Siroheme | cytosol | 4.99.1.4 | WP_015898067.1 or WP_041840418.1 | -
I2FE2ST: ISC [2Fe-2S] Transfer | 4 H+ + IscU with bound [2Fe-2S] cluster => [2Fe-2S] iron-sulfur cluster + IscU scaffold protein | cytosol | - | WP_015897618.1 and WP_015897619.1 | -
AMPMS2: 4-amino-2-methyl-5-phosphomethylpyrimidine synthetase | 5-amino-1-(5-phospho-D-ribosyl)imidazole + H2O + Nicotinamide adenine dinucleotide => 4-Amino-2-methyl-5-phosphomethylpyrimidine + 2 Formate + 3 H+ + Nicotinamide adenine dinucleotide - reduced | cytosol | - | WP_015897824.1 | -
PMPK: Phosphomethylpyrimidine kinase | 4-Amino-2-methyl-5-phosphomethylpyrimidine + ATP => 2-Methyl-4-amino-5-hydroxymethylpyrimidine diphosphate + ADP | cytosol | 2.7.4.7 | WP_015896068.1 | -
2MAHMP: 2-Methyl-4-amino-5-hydroxymethylpyrimidine diphosphatase | 2-Methyl-4-amino-5-hydroxymethylpyrimidine diphosphate + H2O => 4-Amino-2-methyl-5-phosphomethylpyrimidine + H+ + Phosphate | cytosol | - | WP_015896870.1 | -
ASP1DC: Aspartate 1-decarboxylase | L-Aspartate + H+ => Beta-Alanine + CO2 | cytosol | 4.1.1.15 | WP_015898075.1 | -
PANTS: Pantothenate synthase | Beta-Alanine + ATP + (R)-Pantoate => AMP + H+ + (R)-Pantothenate + Diphosphate | cytosol | 6.3.2.1 | WP_015897002.1 or WP_015897107.1 | -
PNTK: Pantothenate kinase | ATP + (R)-Pantothenate => D-4'-Phosphopantothenate + ADP + H+ | cytosol | 2.7.1.33 | WP_015896845.1 or WP_015897648.1 | -
PPNCL2: Phosphopantothenate-cysteine ligase | D-4'-Phosphopantothenate + CTP + L-Cysteine => N-((R)-4-Phosphopantothenoyl)-L-cysteine + CMP + H+ + Diphosphate | cytosol | 6.3.2.5 | WP_015895798.1 | -
PPCDC: Phosphopantothenoylcysteine decarboxylase | N-((R)-4-Phosphopantothenoyl)-L-cysteine + H+ => CO2 + Pantetheine 4'-phosphate | cytosol | 4.1.1.36 | WP_015895798.1 | -
PTPATi: Pantetheine-phosphate adenylyltransferase | ATP + H+ + Pantetheine 4'-phosphate => Dephospho-CoA + Diphosphate | cytosol | 2.7.7.3 | WP_015898341.1 | -
DPCOAK: Dephospho-CoA kinase | ATP + Dephospho-CoA => ADP + Coenzyme A + H+ | cytosol | 2.7.1.24 | WP_015897086.1 | -
ASPO3: L-aspartate oxidase | L-Aspartate + Ubiquinone-8 => H+ + Iminoaspartate + Ubiquinol-8 | cytosol | - | WP_015898182.1 | -
QULNS: Quinolinate synthase | Dihydroxyacetone phosphate + Iminoaspartate => 2 H2O + Phosphate + Quinolinate | cytosol | 2.5.1.72 | WP_015898190.1 | -
NNDPR: Nicotinate-nucleotide diphosphorylase (carboxylating) | 2 H+ + 5-Phospho-alpha-D-ribose 1-diphosphate + Quinolinate => CO2 + Nicotinate D-ribonucleotide + Diphosphate | cytosol | 2.4.2.19 | WP_015897650.1 | -
ASPO4: L-aspartate oxidase | L-Aspartate + Menaquinone 8 => H+ + Iminoaspartate + Menaquinol 8 | cytosol | - | WP_015898182.1 | -
ASPO5: L-aspartate oxidase | L-Aspartate + Fumarate => H+ + Iminoaspartate + Succinate | cytosol | 1.5.99 | WP_015898182.1 | -
ASPO6: L-aspartate oxidase | L-Aspartate + O2 => H+ + Hydrogen peroxide + Iminoaspartate | cytosol | 1.4.3.16 | WP_015898182.1 | -
CBIAT: Cobinamide adenyltransferase | ATP + Cobinamide + H+ <=> Adenosyl cobinamide + Inorganic triphosphate | cytosol | 2.5.1.17 | WP_015897360.1 | -
CBLAT: Cob(I)alamin adenosyltransferase | ATP + Cob(I)alamin + H+ <=> Adenosylcobalamin + Inorganic triphosphate | cytosol | 2.5.1.17 | WP_015897360.1 | -
CBIAT_DELETE: Cobinamide adenyltransferase | ATP + Cobinamide + H2O => Adenosyl cobinamide + Phosphate + Diphosphate | cytosol | - | WP_015897360.1 | -
CBLAT_DELETE: Cob(I)alamin adenosyltransferase | ATP + Cob(I)alamin + H2O => Adenosylcobalamin + Phosphate + Diphosphate | cytosol | 2.5.1.17 | WP_015897360.1 | -
DB4PS: 3,4-Dihydroxy-2-butanone-4-phosphate synthase | D-Ribulose 5-phosphate => 3,4-dihydroxy-2-butanone 4-phosphate + Formate + H+ | cytosol | 4.1.99.12 | WP_012680814.1 or WP_015895933.1 | -
RBFSa: Riboflavin synthase | 4-(1-D-Ribitylamino)-5-aminouracil + 3,4-dihydroxy-2-butanone 4-phosphate => 6,7-Dimethyl-8-(1-D-ribityl)lumazine + 2 H2O + Phosphate | cytosol | 2.5.1.78 | WP_015897418.1 | -
RBFSb: Riboflavin synthase | 2 6,7-Dimethyl-8-(1-D-ribityl)lumazine => 4-(1-D-Ribitylamino)-5-aminouracil + Riboflavin | cytosol | 2.5.1.9 | WP_015897418.1 | -
FLVRx: Flavin reductase (NAD) | H+ + Nicotinamide adenine dinucleotide - reduced + Riboflavin => Nicotinamide adenine dinucleotide + Reduced riboflavin | cytosol | 1.5.1.41 | WP_015897957.1 | -
RBFK: Riboflavin kinase | ATP + Riboflavin => ADP + FMN + H+ | cytosol | 2.7.1.26 | WP_015898383.1 | -
FMNAT: FMN adenylyltransferase | ATP + FMN + H+ => Flavin adenine dinucleotide oxidized + Diphosphate | cytosol | 2.7.7.2 | WP_015898383.1 | -
FMNRx: FMN reductase | FMN + H+ + Nicotinamide adenine dinucleotide - reduced => Reduced FMN + Nicotinamide adenine dinucleotide | cytosol | 1.5.1.42 | WP_015896428.1 | -
E4PD: Erythrose 4-phosphate dehydrogenase | D-Erythrose 4-phosphate + H2O + Nicotinamide adenine dinucleotide <=> 4-Phospho-D-erythronate + 2 H+ + Nicotinamide adenine dinucleotide - reduced | cytosol | 1.2.1.72 | WP_015895814.1 | -
PERD: Erythronate 4-phosphate (4per) dehydrogenase | 4-Phospho-D-erythronate + Nicotinamide adenine dinucleotide <=> H+ + Nicotinamide adenine dinucleotide - reduced + 2-Oxo-3-hydroxy-4-phosphobutanoate | cytosol | 1.1.1.290 | - | -
OHPBAT: O-Phospho-4-hydroxy-L-threonine:2-oxoglutarate aminotransferase | L-Glutamate + 2-Oxo-3-hydroxy-4-phosphobutanoate <=> 2-Oxoglutarate + O-Phospho-4-hydroxy-L-threonine | cytosol | 2.6.1.52 | - | -
GDPDPK: GDP diphosphokinase | ATP + GDP => AMP + H+ + Guanosine 3',5'-bis(diphosphate) | cytosol | 2.7.6.5 | WP_015897945.1 | -
PPGPPDP: Guanosine-3',5'-bis(diphosphate) 3'-diphosphatase | H2O + Guanosine 3',5'-bis(diphosphate) => GDP + Diphosphate | cytosol | 3.1.7.2 | WP_012680575.1 | -
GTHOr: Glutathione oxidoreductase | Oxidized glutathione + H+ + Nicotinamide adenine dinucleotide phosphate - reduced <=> 2 Reduced glutathione + Nicotinamide adenine dinucleotide phosphate | cytosol | 1.8.1.7 | WP_015896378.1 | -
GTPCI: GTP cyclohydrolase I | GTP + H2O => 2-Amino-4-hydroxy-6-(erythro-1,2,3-trihydroxypropyl)dihydropteridine triphosphate + Formate + H+ | cytosol | 3.5.4.16 | WP_015896064.1 or WP_015898083.1 | -
DNTPPA: Dihydroneopterin triphosphate pyrophosphatase | 2-Amino-4-hydroxy-6-(erythro-1,2,3-trihydroxypropyl)dihydropteridine triphosphate + H2O => Dihydroneopterin monophosphate + H+ + Diphosphate | cytosol | 3.6.1.67 | WP_015895827.1 or WP_015897835.1 or WP_015898028.1 | -
DNMPPA: Dihydroneopterin monophosphate dephosphorylase | Dihydroneopterin monophosphate + H2O => Dihydroneopterin + Phosphate | cytosol | 3.6.1.- | WP_015895827.1 | -
DHNPA2r: Dihydroneopterin aldolase reversible | Dihydroneopterin <=> 6-hydroxymethyl dihydropterin + Glycolaldehyde | cytosol | 4.1.2.25 | - | -
HPPK2: 6-hydroxymethyl-dihydropterin pyrophosphokinase | 6-hydroxymethyl dihydropterin + ATP => 6-hydroxymethyl-dihydropterin pyrophosphate + AMP + H+ | cytosol | 2.7.6.3 | WP_015897405.1 | -
GTPCII2: GTP cyclohydrolase II (25drapp) | GTP + 3 H2O => 2,5-Diamino-6-(ribosylamino)-4-(3H)-pyrimidinone 5'-phosphate + Formate + 2 H+ + Diphosphate | cytosol | 3.5.4.25 | WP_012680814.1 or WP_015895933.1 | -
DHPPDA2: Diaminohydroxyphosphoribosylaminopryrimidine deaminase (25drapp) | 2,5-Diamino-6-(ribosylamino)-4-(3H)-pyrimidinone 5'-phosphate + H+ + H2O => 5-Amino-6-(5'-phosphoribosylamino)uracil + Ammonium | cytosol | 3.5.4.26 | WP_015898443.1 | -
APRAUR: 5-amino-6-(5-phosphoribosylamino)uracil reductase | 5-Amino-6-(5'-phosphoribosylamino)uracil + H+ + Nicotinamide adenine dinucleotide phosphate - reduced => 5-Amino-6-(5'-phosphoribitylamino)uracil + Nicotinamide adenine dinucleotide phosphate | cytosol | 1.1.1.193 | WP_015898443.1 | -
PMDPHT: Pyrimidine phosphatase | 5-Amino-6-(5'-phosphoribitylamino)uracil + H2O => 4-(1-D-Ribitylamino)-5-aminouracil + Phosphate | cytosol | 3.1.3.- | - | -
GTPDPK: GTP diphosphokinase | ATP + GTP => AMP + Guanosine 3'-diphosphate 5'-triphosphate + H+ | cytosol | 2.7.6.5 | WP_015897945.1 | -
GDPTPDP: Guanosine 3'-diphosphate 5'-triphosphate 3'-diphosphatase | Guanosine 3'-diphosphate 5'-triphosphate + H2O => GTP + Diphosphate | cytosol | 3.1.7.2 | WP_012680575.1 | -
HETZK: Hydroxyethylthiazole kinase | 4-Methyl-5-(2-hydroxyethyl)-thiazole + ATP => 4-Methyl-5-(2-phosphoethyl)-thiazole + ADP + H+ | cytosol | 2.7.1.50 | - | -
HMPK1: Hydroxymethylpyrimidine kinase (ATP) | 4-Amino-5-hydroxymethyl-2-methylpyrimidine + ATP => 4-Amino-2-methyl-5-phosphomethylpyrimidine + ADP + H+ | cytosol | 2.7.1.49 | WP_015896068.1 | -
ICHORS: Isochorismate synthase | Chorismate <=> Isochorismate | cytosol | 5.4.4.2 | - | -
ICHORT: Isochorismatase | H2O + Isochorismate => 2,3-Dihydro-2,3-dihydroxybenzoate + Pyruvate | cytosol | 3.3.2.1 | - | -
DHBD: 2,3-dihydro-2,3-dihydroxybenzoate dehydrogenase | 2,3-Dihydro-2,3-dihydroxybenzoate + Nicotinamide adenine dinucleotide <=> 2,3-Dihydroxybenzoate + H+ + Nicotinamide adenine dinucleotide - reduced | cytosol | 1.3.1.28 | WP_012680608.1 | -
DHBS: 2,3-dihydroxybenzoate adenylate synthase | 2,3-Dihydroxybenzoate + ATP + H+ => (2,3-Dihydroxybenzoyl)adenylate + Diphosphate | cytosol | 2.7.7.58 | - | -
ENTCS_1: Enterochelin synthase | 3 (2,3-Dihydroxybenzoyl)adenylate + 3 L-seryl-AMP => 6 AMP + Enterochelin + 6 H+ | cytosol | - | - | -
LIPOCT: Lipoyl(octanoyl) transferase | H+ + Octanoyl-ACP (n-C8:0ACP) => Acyl carrier protein + Octanoate (protein bound) | cytosol | - | WP_015897917.1 | -
MOHMT: 3-methyl-2-oxobutanoate hydroxymethyltransferase | 3-Methyl-2-oxobutanoate + H2O + 5,10-Methylenetetrahydrofolate => 2-Dehydropantoate + 5,6,7,8-Tetrahydrofolate | cytosol | 2.1.2.11 | WP_015897108.1 | -
DPR: 2-dehydropantoate 2-reductase | 2-Dehydropantoate + H+ + Nicotinamide adenine dinucleotide phosphate - reduced => Nicotinamide adenine dinucleotide phosphate + (R)-Pantoate | cytosol | 1.1.1.169 | WP_015898493.1 | -
NADDP: NAD diphosphatase | H2O + Nicotinamide adenine dinucleotide => AMP + 2 H+ + NMN | cytosol | 3.6.1.9 | WP_015896929.1 | -
NMNAT: Nicotinamide-nucleotide adenylyltransferase | ATP + H+ + NMN => Nicotinamide adenine dinucleotide + Diphosphate | cytosol | 2.7.7.18 | WP_015896516.1 or WP_015897958.1 | -
NADK: NAD kinase | ATP + Nicotinamide adenine dinucleotide => ADP + H+ + Nicotinamide adenine dinucleotide phosphate | cytosol | 2.7.1.23 | WP_015895856.1 | -
NADN: NAD nucleosidase | H2O + Nicotinamide adenine dinucleotide => ADPribose + H+ + Nicotinamide | cytosol | 3.5.1.- | - | -
NNAM: Nicotinamidase | H2O + Nicotinamide => Nicotinate + Ammonium | cytosol | 3.5.1.19 | WP_015898183.1 | -
NAMNPP: Nicotinic acid mononucleotide pyrophosphorylase | ATP + H2O + Nicotinate + 5-Phospho-alpha-D-ribose 1-diphosphate => ADP + Nicotinate D-ribonucleotide + Phosphate + Diphosphate | cytosol | 6.3.4.21 | WP_015896146.1 | -
SERASr: (L-seryl)adenylate synthase | ATP + H+ + L-Serine <=> Diphosphate + L-seryl-AMP | cytosol | - | WP_015896314.1 | -
TYRL: Tyrosine lyase | S-Adenosyl-L-methionine + Nicotinamide adenine dinucleotide phosphate - reduced + L-Tyrosine => P-Cresol + 5'-Deoxyadenosine + Dehydroglycine + H+ + L-Methionine + Nicotinamide adenine dinucleotide phosphate | cytosol | 4.1.99.19 | WP_041839831.1 | -
CPPPGO: Coproporphyrinogen oxidase (O2 required) | Coproporphyrinogen III + 2 H+ + O2 => 2 CO2 + 2 H2O + Protoporphyrinogen IX | cytosol | 1.3.3.3 | WP_015898519.1 | -
PPPGO: Protoporphyrinogen oxidase (aerobic) | 1.5 O2 + Protoporphyrinogen IX => 3 H2O + Protoporphyrin | cytosol | 1.3.3.4 | WP_015897715.1 or WP_015897757.1 | -
G1SAT: Glutamate-1-semialdehyde aminotransferase | L-Glutamate 1-semialdehyde <=> 5-Amino-4-oxopentanoate | cytosol | 5.4.3.8 | WP_015897175.1 | -
PPBNGS: Porphobilinogen synthase | 2 5-Amino-4-oxopentanoate => H+ + 2 H2O + Porphobilinogen | cytosol | 4.2.1.24 | WP_015897285.1 | -
HMBS: Hydroxymethylbilane synthase | H2O + 4 Porphobilinogen => Hydroxymethylbilane + 4 Ammonium | cytosol | 4.3.1.8 | WP_041839238.1 | -
UPP3S: Uroporphyrinogen-III synthase | Hydroxymethylbilane => H2O + Uroporphyrinogen III | cytosol | 4.2.1.75 | WP_083770497.1 | -
UPP3MT: Uroporphyrinogen methyltransferase | 2 S-Adenosyl-L-methionine + Uroporphyrinogen III => 2 S-Adenosyl-L-homocysteine + Dihydrosirohydrochlorin + H+ | cytosol | 2.1.1.107 | WP_015898067.1 or WP_041840418.1 or WP_083770497.1 | -
SHCHD2: Sirohydrochlorin dehydrogenase (NAD) | Dihydrosirohydrochlorin + Nicotinamide adenine dinucleotide => H+ + Nicotinamide adenine dinucleotide - reduced + Sirohydrochlorin | cytosol | 1.3.1.76 | WP_015898067.1 or WP_041840418.1 | -
UPPDC1: Uroporphyrinogen decarboxylase (uroporphyrinogen III) | 4 H+ + Uroporphyrinogen III => 4 CO2 + Coproporphyrinogen III | cytosol | 4.1.1.37 | WP_015897516.1 | -
GLUTRR: Glutamyl-tRNA reductase | L-Glutamyl-tRNA(Glu) + H+ + Nicotinamide adenine dinucleotide phosphate - reduced => L-Glutamate 1-semialdehyde + Nicotinamide adenine dinucleotide phosphate + TRNA (Glu) | cytosol | 1.2.1.70 | WP_015895885.1 | -
GLUTRS: Glutamyl-tRNA synthetase | ATP + L-Glutamate + TRNA (Glu) => AMP + L-Glutamyl-tRNA(Glu) + Diphosphate | cytosol | 6.1.1.24 | WP_015896741.1 or WP_015896935.1 or WP_015897964.1 | -